One subsystem of Path2Models BMID000000142203, a genome-scale metabolic model of Bacillus thuringiensis HD-771: 19 reactions and 12 genes.
The model assigns no subsystems; reactions are grouped by the KEGG pathway of their KEGG reaction, so a group may be only a fragment of its pathway. Arrows are two-way because the pipeline did not curate directions.

- H(+) + NADH(2-) + acetoacetyl-CoA(4-) <=> (S)-3-hydroxybutanoyl-CoA(4-) + NAD(+) in the intracellular. (S)-3-Hydroxybutanoyl-CoA:NAD+ oxidoreductase (EC 1.1.1.157, 1.1.1.211, 1.1.1.35), encoded by BTG_23570 or BTG_21660.
- H2O + crotonoyl-CoA(4-) <=> (S)-3-hydroxybutanoyl-CoA(4-) in the intracellular. (S)-3-Hydroxybutanoyl-CoA hydro-lyase (EC 4.2.1.-, 4.2.1.116, 4.2.1.17, 4.2.1.55), encoded by BTG_26260.
- H(+) + NADH(2-) + 3-oxohexanoyl-CoA <=> (S)-3-hydroxyhexanoyl-CoA + NAD(+) in the intracellular. (S)-hydroxyhexanoyl-CoA:NAD+ oxidoreductase (EC 1.1.1.211, 1.1.1.35), encoded by BTG_23570.
- H2O + trans-hex-2-enoyl-CoA <=> (S)-3-hydroxyhexanoyl-CoA in the intracellular. (S)-Hydroxyhexanoyl-CoA hydro-lyase (EC 4.2.1.-, 4.2.1.17, 4.2.1.74), encoded by BTG_26260.
- H(+) + NADH(2-) + 3-oxooctanoyl-CoA <=> (S)-3-hydroxyoctanoyl-CoA + NAD(+) in the intracellular. (S)-hydroxyoctanoyl-CoA:NAD+ oxidoreductase (EC 1.1.1.211, 1.1.1.35), encoded by BTG_23570.
- H2O + trans-oct-2-enoyl-CoA <=> (S)-3-hydroxyoctanoyl-CoA in the intracellular. (S)-Hydroxyoctanoyl-CoA hydro-lyase (EC 4.2.1.17, 4.2.1.74), encoded by BTG_26260.
- H(+) + NADH(2-) + 3-oxodecanoyl-CoA <=> (S)-3-hydroxydecanoyl-CoA + NAD(+) in the intracellular. (S)-hydroxydecanoyl-CoA:NAD+ oxidoreductase (EC 1.1.1.211, 1.1.1.35), encoded by BTG_23570.
- H2O + trans-dec-2-enoyl-CoA <=> (S)-3-hydroxydecanoyl-CoA in the intracellular. (S)-Hydroxydecanoyl-CoA hydro-lyase (EC 4.2.1.17, 4.2.1.74), encoded by BTG_26260.
- H(+) + NADH(2-) + 3-oxolauroyl-CoA <=> (S)-3-hydroxylauroyl-CoA + NAD(+) in the intracellular. (S)-3-hydroxydodecanoyl-CoA:NAD+ oxidoreductase (EC 1.1.1.211, 1.1.1.35), encoded by BTG_23570.
- H2O + trans-dodec-2-enoyl-CoA(4-) <=> (S)-3-hydroxylauroyl-CoA in the intracellular. (S)-3-Hydroxydodecanoyl-CoA hydro-lyase (EC 4.2.1.17, 4.2.1.74), encoded by BTG_26260.
- H(+) + NADH(2-) + aldehyde <=> NAD(+) + a primary alcohol in the intracellular. primary_alcohol:NAD+ oxidoreductase (EC 1.1.1.1, 1.1.1.71), encoded by BTG_03760 or BTG_08775 or BTG_27220.
- H(+) + NADH(2-) + 3-oxotetradecanoyl-CoA <=> (S)-3-hydroxytetradecanoyl-CoA + NAD(+) in the intracellular. (S)-3-Hydroxytetradecanoyl-CoA:NAD+ oxidoreductase (EC 1.1.1.211, 1.1.1.35), encoded by BTG_23570.
- H2O + trans-tetradec-2-enoyl-CoA <=> (S)-3-hydroxytetradecanoyl-CoA in the intracellular. (S)-3-Hydroxytetradecanoyl-CoA hydro-lyase (EC 4.2.1.17, 4.2.1.74), encoded by BTG_26260.
- H(+) + NADH(2-) + 3-oxopalmitoyl-CoA(4-) <=> NAD(+) + (S)-3-hydroxypalmitoyl-CoA in the intracellular. (S)-3-Hydroxyhexadecanoyl-CoA:NAD+ oxidoreductase (EC 1.1.1.211, 1.1.1.35), encoded by BTG_23570.
- H2O + (E)-hexadec-2-enoyl-CoA <=> (S)-3-hydroxypalmitoyl-CoA in the intracellular. (S)-3-Hydroxyhexadecanoyl-CoA hydro-lyase (EC 4.2.1.17, 4.2.1.74), encoded by BTG_26260.
- CoA + 3-oxohexanoyl-CoA <=> acetyl-CoA(4-) + butanoyl-CoA in the intracellular. butanoyl-CoA:acetyl-CoA C-butanoyltransferase (EC 2.3.1.155, 2.3.1.16, 2.3.1.9), encoded by BTG_01225 or BTG_21655 or BTG_29305.
- CoA + acetoacetyl-CoA(4-) <=> 2 acetyl-CoA(4-) in the intracellular. Acetyl-CoA:acetyl-CoA C-acetyltransferase (EC 2.3.1.16, 2.3.1.9), encoded by BTG_01225 or BTG_21655 or BTG_29305.
- 2-hydroxy fatty acid + H2O + an oxidized flavoprotein <=> a reduced flavoprotein + dioxygen + fatty acid anion in the intracellular. Fatty acid,reduced-flaboprotein:oxygen oxidoreductase (RH-hydroxylating or -epoxidizing) (EC 1.14.14.1), encoded by BTG_03315.
- diphosphate(3-) + AMP + palmitoyl-CoA <=> palmitate + CoA + ATP in the intracellular. Palmitate:CoA ligase (AMP-forming) (EC 6.2.1.12, 6.2.1.3), encoded by BTG_15510 or BTG_26250.

Genes: BTG_23570, BTG_21660, BTG_26260, BTG_01225, BTG_21655, BTG_29305, BTG_03760, BTG_08775, BTG_27220, BTG_03315, BTG_15510, BTG_26250

Subsystem: Fatty acid degradation